Starch and sucrose metabolism in Saccharomyces cerevisiae S288C
Subsystem of The Consensus Genome-Scale Metabolic Model of Yeast (hongzhonglu/digital_cell_course), a genome-scale metabolic model of Saccharomyces cerevisiae S288C. It holds 8 reactions and 20 genes.

reaction | equation | compartment | EC | gene rule | PMID
r_0005: 1,3-beta-glucan synthase | UDP-D-glucose [cytoplasm] -> (1->3)-beta-D-glucan [cell envelope] + H+ [cytoplasm] + UDP [cytoplasm] | several | 2.4.1.34 | (RHO1 and FKS1) or (RHO1 and GSC2) or (RHO1 and FKS3) | 7649185
r_0006: 1,6-beta-glucan synthase | UDP-D-glucose [cytoplasm] -> (1->6)-beta-D-glucan [cell envelope] + H+ [cytoplasm] + UDP [cytoplasm] | several | - | SKN1 or KRE6 | 8321211
r_0195: alpha,alpha-trehalose-phosphate synthase (UDP-forming) | D-glucose 6-phosphate + UDP-D-glucose -> alpha,alpha-trehalose 6-phosphate + H+ + UDP | cytoplasm | 2.4.1.15, 3.1.3.12 | (TPS1 and TPS2 and TSL1) or (TPS1 and TPS2 and TPS3) | 21623372
r_1051: trehalose-phosphatase | alpha,alpha-trehalose 6-phosphate + H2O -> phosphate + trehalose | cytoplasm | 2.4.1.15, 3.1.3.12 | (TPS1 and TPS2 and TSL1) or (TPS1 and TPS2 and TPS3) | 21623372
r_0370: exo-1,3-beta-glucan glucohydrase | (1->3)-beta-D-glucan + H2O -> D-glucose | extracellular | 3.2.1.58, 3.2.1.6 | EXG2 or BGL2 or EXG1 or DSE4 or SPR1 | 8458852
r_0510: glycogen (starch) synthase | UDP-D-glucose -> glycogen + H+ + UDP | cytoplasm | 2.4.1.11, 2.4.1.186 | (GSY1 and GLG2) or (GSY1 and GLG1) or (GLG2 and GSY2) or (GLG1 and GSY2) | 8900126
r_1024: sucrose hydrolyzing enzyme | H2O + sucrose -> D-fructose + D-glucose | extracellular | 3.2.1.26 | SUC2 | -
r_4378: alpha-glucosidase | H2O + 6-O-alpha-D-glucopyranosyl-D-fructofuranose -> D-fructose + D-glucose | cytoplasm | 3.2.1.20 | - | -